AGORA 1.03 Edwardsiella tarda FL6-60: Pyrimidine catabolism
Organism: Edwardsiella tarda FL6-60
12 reactions and 7 genes.

reaction | equation | compartment | EC | gene rule | PMID
Cytosine Deaminase | cytosine + H2O + H+ => Ammonium + uracil | cytosol | 3.5.4.1 | 6666666.59001.peg.3086 | -
Pyrimidine-Nucleoside Phosphorylase (Uracil) | phosphate + Uridine <=> alpha-D-Ribose 1-phosphate + uracil | cytosol | 2.4.2.2, 2.4.2.3 | 6666666.59001.peg.115 | -
DUTP Diphosphatase | dUTP + H2O => dUMP + H+ + Diphosphate | cytosol | 3.6.1.-, 3.6.1.23, 3.6.1.9 | 6666666.59001.peg.37 | -
5-Nucleotidase (dUMP) | dUMP + H2O => Deoxyuridine + phosphate | cytosol | 3.1.3.5, 3.1.3.89 | 6666666.59001.peg.991 or 6666666.59001.peg.2725 | -
5-Methylcytosine aminohydrolase | 5-Methylcytosine + H2O + H+ => Ammonium + Thymine | cytosol | - | 6666666.59001.peg.3086 | -
Thymidine Phosphorylase | phosphate + Thymidine <=> 2-Deoxy-D-ribose 1-phosphate + Thymine | cytosol | 2.4.2.2, 2.4.2.4 | 6666666.59001.peg.450 | -
5-Nucleotidase (UMP) | H2O + UMP => phosphate + Uridine | cytosol | 3.1.3.5 | 6666666.59001.peg.991 | -
5-Nucleotidase (dCMP) | dCMP + H2O => Deoxycytidine + phosphate | cytosol | 3.1.3.5, 3.1.3.89 | 6666666.59001.peg.991 | -
Deoxycytidine Deaminase | Deoxycytidine + H2O + H+ => Deoxyuridine + Ammonium | cytosol | 3.5.4.5 | 6666666.59001.peg.1116 | -
5-Nucleotidase (CMP) | CMP + H2O => Cytidine + phosphate | cytosol | 3.1.3.5, 3.1.3.91 | 6666666.59001.peg.991 | -
Cytidine Deaminase | Cytidine + H2O + H+ => Ammonium + Uridine | cytosol | 3.5.4.5 | 6666666.59001.peg.1116 | -
5-Nucleotidase (dTMP) | dTMP + H2O => phosphate + Thymidine | cytosol | 3.1.3.35, 3.1.3.5, 3.1.3.89 | 6666666.59001.peg.991 | -

Genes: 6666666.59001.peg.3086, 6666666.59001.peg.1116, 6666666.59001.peg.37, 6666666.59001.peg.991, 6666666.59001.peg.2725, 6666666.59001.peg.115, 6666666.59001.peg.450